Amino acids and related molecules in Synechocystis sp. PCC 6803
Subsystem of Synechocystis sp. PCC 6803 (krotlkpt/syn6803), a genome-scale metabolic model of Synechocystis sp. PCC 6803. It holds 4 reactions and 5 genes.
The model file names no subsystems; reactions are grouped by the subsystem or pathway that their identifiers have in BiGG, VMH, KEGG or MetaCyc, so a group may be only a fragment of its pathway.

1. AG0015, EC 3.5.1.14
   H2O_cyt + N-Acetylornithine_cyt <=> L-Ornithine_cyt + Acetate_cyt  (cytosol)
   Genes: slr1653 or sll0100

2. AG0028, EC 2.6.1.13
   2-Oxoglutarate_cyt + L-Ornithine_cyt <=> L-Glutamate 5-semialdehyde_cyt + L-Glutamate_cyt  (cytosol)
   Genes: slr1022

3. AG0014, EC 2.3.1.35
   L-Glutamate_cyt + N-Acetylornithine_cyt => L-Ornithine_cyt + N-Acetyl-L-glutamate_cyt  (cytosol)
   Genes: sll1883

4. AG0019, EC 2.1.3.3
   L-Ornithine_cyt + Carbamoyl phosphate_cyt <=> L-Citrulline_cyt + Orthophosphate_cyt  (cytosol)
   Genes: sll0902

Genes: slr1653, sll0100, sll1883, slr1022, sll0902